Biotin metabolism in Bordetella bronchiseptica
Subsystem of 518.0 (lanl/friendlyNets), a genome-scale metabolic model of Bordetella bronchiseptica. It holds 8 reactions and 6 genes.
The model file names no subsystems; reactions are grouped by the subsystem or pathway that their identifiers have in BiGG, VMH, KEGG or MetaCyc, so a group may be only a fragment of its pathway.

reaction | equation | compartment | EC | gene rule | PMID
rxn08179_c0: Biotin sulfoxide reductase | NADPH + H+ + d-biotin d-sulfoxide <-> H2O + NADP + BIOT | cytosol | - | QIY02276.1 or QIY02276.1 | -
rxn00792_c0: Biotin:CoA ligase (AMP-forming) | BIOT + ATP -> PPi + Biotinyl-5-AMP | cytosol | 6.2.1.11, 6.3.4.10, 6.3.4.11 | QIY01029.1 | -
rxn06864_c0: Biotinyl-5'-AMP:apo-[carboxylase] ligase (AMP-forming) | Biotinyl-5-AMP + Apo-[carboxylase] <-> AMP + H+ + Holo-[carboxylase] | cytosol | 6.3.4.10, 6.3.4.11, 6.3.4.15 | QIY01029.1 | -
rxn02297_c0: 6-Carboxyhexanoyl-CoA:L-alanine C-carboxyhexanoyltransferase (decarboxylating) | Pimeloyl-CoA + L-Alanine + H+ -> CoA + CO2 + 8-Amino-7-oxononanoate | cytosol | 2.3.1.47 | QIY03200.1 | -
rxn02312_c0: S-Adenosyl-L-methionine:8-amino-7-oxononanoate aminotransferase | 8-Amino-7-oxononanoate + S-Adenosyl-L-methionine <-> 7-8-Diaminononanoate + S-Adenosyl-4-methylthio-2-oxobutanoate | cytosol | 2.6.1.62 | QIY02580.1 | -
rxn02277_c0: 7,8-Diaminononanoate:carbon-dioxide cyclo-ligase | ATP + CO2 + 7-8-Diaminononanoate -> Dethiobiotin + ADP + Phosphate + 3 H+ | cytosol | 6.3.3.3 | QIY02578.1 | -
rxn16573_c0: pimelyl-[acyl-carrier protein] methyl ester hydrolase | O-[S-(6-methoxycarbonylhexanoyl)pantetheine-4'-phosphoryl]-L-serine(1-) residue + H2O <-> Methanol + 7-Hydroxy-7-oxoheptanoyl-[acyl-carrier protein] | cytosol | 3.1.1.85 | QIY02579.1 | -
rxn21864_c0: RXN-11484 | L-Alanine + H+ + 7-Hydroxy-7-oxoheptanoyl-[acyl-carrier protein] -> CO2 + 8-Amino-7-oxononanoate + ACP | cytosol | 2.3.1.47 | QIY03200.1 | -